One subsystem of AGORA2 Staphylococcus aureus M1063, a genome-scale metabolic model of Staphylococcus aureus M1063, version 2.01: 10 reactions and 10 genes.

1. glutamate-1-semialdehyde aminotransferase, EC 5.4.3.8
   L-Glutamate 1-semialdehyde <=> 5-Amino-4-oxopentanoate  (cytosol)
   Genes: U5G_RS17040 or U5G_RS18175
   MetaNetX MNXR2422

2. Porphobilinogen Synthase, EC 4.2.1.24
   2 5-Amino-4-oxopentanoate => 2 H2O + H+ + Porphobilinogen  (cytosol)
   Genes: U5G_RS17045
   Rhea 24067; KEGG R00036; MetaNetX MNXR103095

3. Hydroxymethylbilane Synthase, EC 2.5.1.61, 4.3.1.8
   H2O + 4 Porphobilinogen => Hydroxymethylbilane + 4 Ammonium  (cytosol)
   Genes: U5G_RS17055
   Rhea 13188; KEGG R00084; MetaNetX MNXR100658

4. Uroporphyrinogen-Iii Synthase, EC 4.2.1.75
   Hydroxymethylbilane => H2O + Uroporphyrinogen III  (cytosol)
   Genes: U5G_RS17050
   KEGG R03165; MetaNetX MNXR105139

5. Uroporphyrinogen Decarboxylase (Uroporphyrinogen Iii), EC 4.1.1.37
   4 H+ + Uroporphyrinogen III => 4 CO2 + Coproporphyrinogen III  (cytosol)
   Genes: U5G_RS17875
   KEGG R03197; MetaNetX MNXR105140

6. Coproporphyrinogen Oxidase (O2 Required), EC 1.3.3.3
   Coproporphyrinogen III + 2 H+ + O2 => 2 CO2 + 2 H2O + Protoporphyrinogen IX  (cytosol)
   Genes: U5G_RS16670
   Rhea 18260; KEGG R03220; MetaNetX MNXR96880

7. protoporphyrin hydrolase, EC 1.3.3.4
   3 O2 + 2 Protoporphyrinogen IX => 6 H2O + 2 Protoporphyrin  (cytosol)
   Genes: U5G_RS17865
   MetaNetX MNXR69777

8. Ferrochelatase, Cytosol
   Fe2+ + Protoporphyrin => 2 H+ + Protoheme  (cytosol)
   Genes: U5G_RS17870
   MetaNetX MNXR70157

9. Heme O synthase, EC 2.5.1.-
   Farnesyl diphosphate + H2O + Protoheme => Heme O + Diphosphate  (cytosol)
   Genes: U5G_RS13780
   MetaNetX MNXR83103

10. uroporphyrinogen decarboxylase (uroporphyrinogen I), EC 4.1.1.37
   UroporphyrinogenI + 4 H+ => 4 CO2 + Coproporphyrinogen I  (cytosol)
   Genes: U5G_RS17875
   MetaNetX MNXR5289

Subsystem: Heme synthesis